filtered-Reactions.tbl (DriesClose/Validation-PaRMMoSaHN): pyrimidine deoxyribonucleotides biosynthesis from CTP
Organism: an organism or community that the file does not name
32 reactions and 22 genes.

1. ATP phosphohydrolase (protein-secreting), EC 7.1.2.2, 3.6.3.14
   H2O + ATP → Phosphate + H+ + ADP  (cytosol)
   Genes: (MAHDIM_10025 and MAHDIM_10035) or MAHDIM_01930 or MAHDIM_01935 or MAHDIM_02195 or MAHDIM_02200 or MAHDIM_04295 or MAHDIM_04320 or MAHDIM_05785 or MAHDIM_05940 or MAHDIM_07255 or MAHDIM_07260 or MAHDIM_09680 or MAHDIM_09685 or MAHDIM_10005 or MAHDIM_10190

2. UDP phosphohydrolase, EC 3.6.1.6
   H2O + UDP → Phosphate + 2 H+ + UMP  (cytosol)
   Genes: MAHDIM_05940

3. UTP phosphohydrolase, EC 3.6.1.15
   H2O + UTP → Phosphate + H+ + UDP  (cytosol)
   Genes: MAHDIM_05940

4. GDP phosphohydrolase, EC 3.6.1.6
   H2O + GDP → Phosphate + 2 H+ + GMP  (cytosol)
   Genes: MAHDIM_05940

5. GTP phosphohydrolase (vesicle-releasing), EC 3.6.1.15
   H2O + GTP → Phosphate + H+ + GDP  (cytosol)
   Genes: MAHDIM_05940

6. CTP phosphohydrolase, EC 3.6.1.15
   H2O + CTP → Phosphate + H+ + CDP  (cytosol)
   Genes: MAHDIM_05940

7. CDP phosphohydrolase, EC 3.6.1.6
   H2O + CDP → Phosphate + 2 H+ + CMP  (cytosol)
   Genes: MAHDIM_05940

8. 2'-Deoxycytidine diphosphate:oxidized-thioredoxin 2'-oxidoreductase, EC 1.17.4.1
   CDP + trdrd → H2O + dCDP + trdox  (cytosol)
   Genes: MAHDIM_05965 and MAHDIM_05970

9. dCDP nucleotidohydrolase, EC 3.6.1.6
   H2O + dCDP → Phosphate + 2 H+ + dCMP  (cytosol)
   Genes: MAHDIM_05940

10. dCMP aminohydrolase, EC 3.5.4.12
   H2O + H+ + dCMP → NH3 + dUMP  (cytosol)
   Genes: MAHDIM_06500

11. ATP:dUMP phosphotransferase, EC 2.7.4.12, 2.7.4.13, 2.7.4.9
   H+ + ATP + dUMP ⇌ ADP + dUDP  (cytosol)
   Genes: MAHDIM_02620

12. 5,10-Methylenetetrahydrofolate:dUMP C-methyltransferase, EC 2.1.1.45
   5-10-Methylenetetrahydrofolate + dUMP → Dihydrofolate + dTMP  (cytosol)
   Genes: MAHDIM_08370

13. ATP:dTMP phosphotransferase, EC 2.7.4.12, 2.7.4.13, 2.7.4.9
   H+ + ATP + dTMP ⇌ ADP + dTDP  (cytosol)
   Genes: MAHDIM_02620 or MAHDIM_11015

14. dTDP phosphohydrolase, EC 3.6.1.6
   H2O + dTDP → Phosphate + 2 H+ + dTMP  (cytosol)
   Genes: MAHDIM_05940

15. TMDSf, EC 2.1.1.45
   5-10-Methylenetetrahydrofolate + dUMP + FMNH2 ⇌ H+ + FMN + Tetrahydrofolate + dTMP  (cytosol)
   Genes: MAHDIM_08370

16. 2'-Deoxyribonucleoside diphosphate:oxidized-thioredoxin 2'-oxidoreductase, EC 1.17.4.1
   H2O + trdox + 2'-Deoxyribonucleoside diphosphate ⇌ trdrd + Ribonucleoside diphosphate  (cytosol)
   Genes: MAHDIM_05965 and MAHDIM_05970

17. 2'-Deoxyadenosine 5'-diphosphate:oxidized-thioredoxin 2'-oxidoreductase, EC 1.17.4.1
   ADP + trdrd → H2O + dADP + trdox  (cytosol)
   Genes: MAHDIM_05965 and MAHDIM_05970

18. 2'-Deoxyguanosine 5'-diphosphate:oxidized-thioredoxin 2'-oxidoreductase, EC 1.17.4.1
   GDP + trdrd → H2O + dGDP + trdox  (cytosol)
   Genes: MAHDIM_05965 and MAHDIM_05970

19. NDPase, EC 3.6.1.6
   H2O + dGDP → Phosphate + 2 H+ + dGMP  (cytosol)
   Genes: MAHDIM_05940

20. 2'-Deoxyuridine 5'-diphosphate:oxidized-thioredoxin 2'-oxidoreductase, EC 1.17.4.1
   UDP + trdrd → H2O + dUDP + trdox  (cytosol)
   Genes: MAHDIM_05965 and MAHDIM_05970

21. Thiamin diphosphate phosphohydrolase, EC 3.6.1.15
   H2O + TPP → Phosphate + 2 H+ + Thiamine phosphate  (cytosol)
   Genes: MAHDIM_05940

22. ITP phosphohydrolase, EC 3.6.1.15
   H2O + ITP → Phosphate + H+ + IDP  (cytosol)
   Genes: MAHDIM_05940

23. IDP phosphohydrolase, EC 3.6.1.6
   H2O + IDP → Phosphate + 2 H+ + IMP  (cytosol)
   Genes: MAHDIM_05940

24. NTP phosphohydrolase, EC 3.6.1.15
   H2O + NTP → Phosphate + H+ + NDP  (cytosol)
   Genes: MAHDIM_05940

25. dUTP nucleotidohydrolase, EC 3.6.1.15
   H2O + dUTP → Phosphate + H+ + dUDP  (cytosol)
   Genes: MAHDIM_05940

26. nucleoside-triphosphatase (dITP), EC 3.6.1.15
   H2O + dITP → Phosphate + H+ + dIDP  (cytosol)
   Genes: MAHDIM_05940

27. nucleoside-triphosphatase (XTP), EC 3.6.1.15
   H2O + XTP → Phosphate + H+ + XDP  (cytosol)
   Genes: MAHDIM_05940

28. nucleoside triphosphate phosphohydrolase, EC 3.6.1.15
   H2O + dGTP → Phosphate + H+ + dGDP  (cytosol)
   Genes: MAHDIM_05940

29. dCMP deaminase (CMP), EC 3.5.4.12
   H2O + H+ + CMP → NH3 + UMP  (cytosol)
   Genes: MAHDIM_06500

30. nucleoside triphosphate phosphohydrolase, EC 3.6.1.15
   H2O + dATP → Phosphate + H+ + dADP  (cytosol)
   Genes: MAHDIM_05940

31. nucleoside triphosphate phosphohydrolase, EC 3.6.1.15
   H2O + dCTP → Phosphate + H+ + dCDP  (cytosol)
   Genes: MAHDIM_05940

32. NUCLEOSIDE-TRIPHOSPHATASE-RXN, EC 3.6.1.15
   H2O + TTP → Phosphate + H+ + dTDP  (cytosol)
   Genes: MAHDIM_05940